Fatty acid biosynthesis in Lactiplantibacillus plantarum WCFS1
Subsystem of Lactobacillus_SEED_model (SystemsBioinformatics/pub-data), a genome-scale metabolic model of Lactiplantibacillus plantarum WCFS1. It holds 25 reactions and 7 genes.
The model file names no subsystems; reactions are grouped by the subsystem or pathway that their identifiers have in BiGG, VMH, KEGG or MetaCyc, so a group may be only a fragment of its pathway.

1. Dodecanoyl acyl carrier protein malonyl CoA C acyltransferasedecarboxylating oxoacyl and enoyl reducing, EC 1.3.1.9, 2.3.1.86
   2 H+ + NADH + (2E)-Dodecenoyl-[acp] -> NAD + Dodecanoyl-ACP  (cytosol_0)
   Genes: lp_1681
   Note: PROTEIN_ASSOCIATION:lp_1681

2. dodecanoyl acyl carrier protein malonyl acyl carrier protein C acyltransferase decarboxylating, EC 2.3.1.179, 2.3.1.180, 2.3.1.41
   Malonyl-acyl-carrierprotein- + Dodecanoyl-ACP -> CO2 + ACP + 3-oxotetradecanoyl-acp  (cytosol_0)
   Genes: (lp_1671 or lp_0588) and lp_1675
   Note: PROTEIN_ASSOCIATION:((lp_1671 or lp_0588) and lp_1675)

3. 3R 3 Hydroxytetradecanoyl acyl carrier protein NADP plus oxidoreductase, EC 1.1.1.100, 2.3.1.85, 2.3.1.86
   NADP + HMA <-> NADPH + 3-oxotetradecanoyl-acp  (cytosol_0)
   Genes: lp_1674 or lp_2764
   Note: PROTEIN_ASSOCIATION:(lp_1674 or lp_2764)

4. Acyl carrier protein acetyltransferase
   H+ + CoA + hexadecanoyl-acp <-> ACP + Palmitoyl-CoA  (cytosol_0)
   Genes: lp_1673
   Note: PROTEIN_ASSOCIATION:lp_1673

5. Malonyl CoA acyl carrier protein S malonyltransferase, EC 2.3.1.39, 2.3.1.85, 2.3.1.86
   H+ + ACP + Malonyl-CoA <-> CoA + Malonyl-acyl-carrierprotein-  (cytosol_0)
   Genes: lp_1673
   Note: PROTEIN_ASSOCIATION:lp_1673

6. butyryl acyl carrier protein malonyl acyl carrier protein C acyltransferase decarboxylating, EC 2.3.1.179, 2.3.1.180, 2.3.1.41
   Malonyl-acyl-carrierprotein- + Butyryl-ACP -> CO2 + ACP + 3-Oxohexanoyl-[acp]  (cytosol_0)
   Genes: (lp_1671 or lp_0588) and lp_1675
   Note: PROTEIN_ASSOCIATION:((lp_1671 or lp_0588) and lp_1675)

7. 3R 3 Hydroxyhexanoyl acyl carrier protein NADP plus oxidoreductase, EC 1.1.1.100, 2.3.1.85, 2.3.1.86
   NADP + D-3-Hydroxyhexanoyl-[acp] <-> NADPH + 3-Oxohexanoyl-[acp]  (cytosol_0)
   Genes: lp_1674 or lp_2764
   Note: PROTEIN_ASSOCIATION:(lp_1674 or lp_2764)

8. acetyl CoA acyl carrier protein S acetyltransferase, EC 2.3.1.179, 2.3.1.180, 2.3.1.38
   Acetyl-CoA + ACP <-> CoA + Acetyl-ACP  (cytosol_0)
   Genes: lp_1675 and (lp_1671 or lp_0588)
   Note: PROTEIN_ASSOCIATION:(lp_1675 and (lp_1671 or lp_0588))

9. Acyl acyl carrier protein malonyl acyl carrier protein C acyltransferase decarboxylating, EC 2.3.1.179, 2.3.1.180, 2.3.1.41
   Malonyl-acyl-carrierprotein- + Acetyl-ACP -> CO2 + ACP + Acetoacetyl-ACP  (cytosol_0)
   Genes: lp_1675 and (lp_0588 or lp_1671)
   Note: PROTEIN_ASSOCIATION:(lp_1675 and (lp_0588 or lp_1671))

10. 3R 3 Hydroxybutanoyl acyl carrier protein NADP plus oxidoreductase, EC 1.1.1.100, 2.3.1.85, 2.3.1.86
   NADP + (R)-3-Hydroxybutanoyl-[acyl-carrier protein] <-> NADPH + Acetoacetyl-ACP  (cytosol_0)
   Genes: lp_2764 or lp_1674
   Note: PROTEIN_ASSOCIATION:(lp_2764 or lp_1674)

11. hexanoyl acyl carrier protein malonyl acyl carrier protein C acyltransferase decarboxylating, EC 2.3.1.179, 2.3.1.180, 2.3.1.41
   H+ + Malonyl-acyl-carrierprotein- + Hexanoyl-ACP -> CO2 + ACP + 3-oxooctanoyl-acp  (cytosol_0)
   Genes: lp_1675 and (lp_1671 or lp_0588)
   Note: PROTEIN_ASSOCIATION:(lp_1675 and (lp_1671 or lp_0588))

12. 3R 3 Hydroxyoctanoyl acyl carrier protein NADP plus oxidoreductase, EC 1.1.1.100, 2.3.1.85, 2.3.1.86
   NADP + (R)-3-Hydroxyoctanoyl-[acyl-carrier protein] <-> H+ + NADPH + 3-oxooctanoyl-acp  (cytosol_0)
   Genes: lp_1674 or lp_2764
   Note: PROTEIN_ASSOCIATION:(lp_1674 or lp_2764)

13. Decanoyl acyl carrier protein malonyl acyl carrier protein C acyltransferase decarboxylating, EC 2.3.1.179, 2.3.1.180, 2.3.1.41
   Malonyl-acyl-carrierprotein- + Decanoyl-ACP -> CO2 + ACP + 3-oxododecanoyl-acp  (cytosol_0)
   Genes: (lp_0588 or lp_1671) and lp_1675
   Note: PROTEIN_ASSOCIATION:((lp_0588 or lp_1671) and lp_1675)

14. 3R 3 Hydroxydodecanoyl acyl carrier protein NADP plus oxidoreductase, EC 1.1.1.100, 2.3.1.85, 2.3.1.86
   NADP + D-3-Hydroxydodecanoyl-[acp] <-> NADPH + 3-oxododecanoyl-acp  (cytosol_0)
   Genes: lp_1674 or lp_2764
   Note: PROTEIN_ASSOCIATION:(lp_1674 or lp_2764)

15. Tetradecanoyl acyl carrier protein malonyl acyl carrier protein C acyltransferase decarboxylating, EC 2.3.1.179, 2.3.1.180, 2.3.1.41
   Myristoyl-ACP + Malonyl-acyl-carrierprotein- -> CO2 + ACP + 3-oxohexadecanoyl-acp  (cytosol_0)
   Genes: (lp_0588 or lp_1671) and lp_1675
   Note: PROTEIN_ASSOCIATION:((lp_0588 or lp_1671) and lp_1675)

16. 3R 3 Hydroxypalmitoyl acyl carrier protein NADP plus oxidoreductase, EC 1.1.1.100, 2.3.1.85, 2.3.1.86
   NADP + R-3-hydroxypalmitoyl-acyl-carrierprotein- <-> NADPH + 3-oxohexadecanoyl-acp  (cytosol_0)
   Genes: lp_1674 or lp_2764
   Note: PROTEIN_ASSOCIATION:(lp_1674 or lp_2764)

17. Octanoyl acyl carrier protein malonyl acyl carrier protein C acyltransferase decarboxylating, EC 2.3.1.179, 2.3.1.180, 2.3.1.41
   Malonyl-acyl-carrierprotein- + Octanoyl-ACP -> CO2 + ACP + 3-oxodecanoyl-acp  (cytosol_0)
   Genes: lp_1675 and (lp_0588 or lp_1671)
   Note: PROTEIN_ASSOCIATION:(lp_1675 and (lp_0588 or lp_1671))

18. 3R 3 Hydroxydecanoyl acyl carrier protein NADP plus oxidoreductase, EC 1.1.1.100, 2.3.1.85, 2.3.1.86
   NADP + (R)-3-Hydroxydecanoyl-[acyl-carrier protein] <-> H+ + NADPH + 3-oxodecanoyl-acp  (cytosol_0)
   Genes: lp_2764 or lp_1674
   Note: PROTEIN_ASSOCIATION:(lp_2764 or lp_1674)

19. Decanoyl acyl carrier protein malonyl CoA C acyltransferasedecarboxylating oxoacyl and enoyl reducing, EC 1.3.1.9, 2.3.1.86
   2 H+ + NADH + (2E)-Decenoyl-[acp] -> NAD + Decanoyl-ACP  (cytosol_0)
   Genes: lp_1681
   Note: PROTEIN_ASSOCIATION:lp_1681

20. Butyryl acyl carrier protein malonyl CoA C acyltransferasedecarboxylating oxoacyl and enoyl reducing, EC 1.3.1.9, 2.3.1.86
   2 H+ + NADH + But-2-enoyl-[acyl-carrier protein] -> NAD + Butyryl-ACP  (cytosol_0)
   Genes: lp_1681
   Note: PROTEIN_ASSOCIATION:lp_1681

21. R07765, EC 1.3.1.-, 1.3.1.9
   H+ + NADH + (2E)-Octadecenoyl-[acp] <-> NAD + Stearoyl-[acyl-carrier protein]  (cytosol_0)
   Genes: lp_1681
   Note: PROTEIN_ASSOCIATION:lp_1681

22. Octanoyl acyl carrier protein malonyl CoA C acyltransferasedecarboxylating oxoacyl and enoyl reducing, EC 1.3.1.9, 2.3.1.86
   H+ + NADH + (2E)-Octenoyl-[acp] -> NAD + Octanoyl-ACP  (cytosol_0)
   Genes: lp_1681
   Note: PROTEIN_ASSOCIATION:lp_1681

23. Hexadecanoyl acyl carrier protein malonyl CoA C acyltransferasedecarboxylating oxoacyl and enoyl reducing, EC 1.3.1.9, 2.3.1.86
   H+ + NADH + (2E)-Hexadecenoyl-[acp] -> NAD + hexadecanoyl-acp  (cytosol_0)
   Genes: lp_1681
   Note: PROTEIN_ASSOCIATION:lp_1681

24. Tetradecanoyl acyl carrier protein malonyl CoA C acyltransferasedecarboxylating oxoacyl and enoyl reducing, EC 1.3.1.9, 2.3.1.86
   2 H+ + NADH + (2E)-Tetradecenoyl-[acp] -> NAD + Myristoyl-ACP  (cytosol_0)
   Genes: lp_1681
   Note: PROTEIN_ASSOCIATION:lp_1681

25. Hexanoyl acyl carrier protein malonyl CoA C acyltransferasedecarboxylating oxoacyl and enoyl reducing, EC 1.3.1.9, 2.3.1.86
   H+ + NADH + (2E)-Hexenoyl-[acp] -> NAD + Hexanoyl-ACP  (cytosol_0)
   Genes: lp_1681
   Note: PROTEIN_ASSOCIATION:lp_1681

Genes: lp_1671, lp_0588, lp_1675, lp_1681, lp_1673, lp_1674, lp_2764